phospholipid biosynthesis CL(15:0cyclo/15:0cyclo/16:1(9Z)/18:1(9Z)) (PW001074)

Organism: Escherichia coli K-12 MG1655
Source: ECMDB

Proteins:
1-acyl-sn-glycerol-3-phosphate acyltransferase (plsC, b3018, P26647); Acyl carrier protein (acpP, b1094, P0A6A8); CDP-diacylglycerol--glycerol-3-phosphate 3-phosphatidyltransferase (pgsA, b1912, P0ABF8); CDP-diacylglycerol--serine O-phosphatidyltransferase (pssA, b2585, P23830); Cardiolipin synthase C (clsC, b1046, P75919); Glycerol-3-phosphate acyltransferase (plsB, b4041, P0A7A7); Glycerol-3-phosphate dehydrogenase [NAD(P)+] (gpsA, b3608, P0A6S7); Phosphatidate cytidylyltransferase (cdsA, b0175, P0ABG1); Phosphatidylglycerophosphatase A (pgpA, b0418, P18200); Phosphatidylglycerophosphatase B (pgpB, b1278, P0A924); Phosphatidylserine decarboxylase proenzyme (psd, b4160, P0A8K1)

Metabolites:
CDP-DG(19:1(9Z)/18:1(9Z)); CL(15:0cyclo/15:0cyclo/16:1(9Z)/18:1(9Z)); Carbon dioxide; Coenzyme A; Cytidine monophosphate; Cytidine triphosphate; DG(19:1(9Z)/18:1(9Z)/0:0); Dihydroxyacetone phosphate; Ethanolamine; Glycerol 3-phosphate; Hydrogen ion; L-Serine; LPA(18:1(9Z)/0:0); NADP; NADPH; Octadecenoyl-CoA (N-C18:1CoA); PE(18:1(9Z)/15:0); PG(15:0/16:1); PG(16:1(9Z)/16:1(9Z)); PGP(16:1(9Z)/16:1(9Z)); PGP(18:1(9Z)/18:1(9Z)); PS(18:1(9Z)/16:0); PS(19:iso/18:1(9Z)); Phosphate; Pyrophosphate; Stearoyl-CoA; Water

Reactions of these enzymes among the pathway's metabolites:
1. Dihydroxyacetone phosphate + Hydrogen Ion + NADPH => NADP + Glycerol 3-phosphate; enzyme: Glycerol-3-phosphate dehydrogenase [NAD(P)+] (gpsA)
2. DG(19:1(9Z)/18:1(9Z)/0:0) + Hydrogen Ion + Cytidine triphosphate => Pyrophosphate + CDP-DG(19:1(9Z)/18:1(9Z)); enzyme: Phosphatidate cytidylyltransferase (cdsA)
3. CDP-DG(19:1(9Z)/18:1(9Z)) + Glycerol 3-phosphate => Hydrogen Ion + Cytidine monophosphate + PGP(18:1(9Z)/18:1(9Z)); enzyme: CDP-diacylglycerol--glycerol-3-phosphate 3-phosphatidyltransferase (pgsA)
4. Water + PGP(16:1(9Z)/16:1(9Z)) => Phosphate + PG(16:1(9Z)/16:1(9Z)); enzyme: Phosphatidylglycerophosphatase A (pgpA), Phosphatidylglycerophosphatase B (pgpB)
5. Hydrogen Ion + PS(18:1(9Z)/16:0) => Carbon dioxide + PE(18:1(9Z)/15:0); enzyme: Phosphatidylserine decarboxylase proenzyme (psd)